Glutamate metabolism in an organism or community that the file does not name
Subsystem of SRR9206399.asm1 (Gibbons-Lab/2021_microbiome_course_data), a genome-scale metabolic model of an organism or community that the file does not name. It holds 8 reactions and 16 genes.
The model file names no subsystems; reactions are grouped by the subsystem or pathway that their identifiers have in BiGG, VMH, KEGG or MetaCyc, so a group may be only a fragment of its pathway.

reaction | equation | compartment | EC | gene rule | PMID
Glutaminase | L-Glutamine + H2O -> L-Glutamate + Ammonium | periplasm | 1.4.1.13, 1.4.7.1, 3.5.1.2, 3.5.1.38, 4.3.3.6, 6.3.4.2, 6.3.5.2, 6.3.5.4, 6.3.5.5 | k141_16_378 or k141_53_80 | -
Glutamine synthetase | ATP + L-Glutamate + Ammonium -> ADP + L-Glutamine + H+ + Phosphate | cytosol | 6.3.1.2 | k141_57_160 | -
Glutaminase | L-Glutamine + H2O -> L-Glutamate + Ammonium | cytosol | 1.4.1.13, 1.4.7.1, 3.5.1.2, 3.5.1.38, 4.3.3.6, 6.3.4.2, 6.3.5.2, 6.3.5.4, 6.3.5.5 | k141_13_78 or k141_13_89 or k141_16_378 or k141_53_113 or k141_53_114 or k141_53_87 or k141_56_3 or k141_57_176 | -
Glutamate Decarboxylase | L-Glutamate + H+ -> 4-Aminobutanoate + CO2 | cytosol | 4.1.1.15 | k141_49_75 or k141_56_2 | -
Glutamate dehydrogenase  NAD | L-Glutamate + H2O + Nicotinamide adenine dinucleotide <-> 2-Oxoglutarate + H+ + Nicotinamide adenine dinucleotide - reduced + Ammonium | cytosol | 1.4.1.2, 1.4.1.3, 1.4.1.4 | k141_14_55 | -
Glutamate dehydrogenase (NADP) | L-Glutamate + H2O + Nicotinamide adenine dinucleotide phosphate <-> 2-Oxoglutarate + H+ + Nicotinamide adenine dinucleotide phosphate - reduced + Ammonium | cytosol | 1.4.1.13, 1.4.1.3, 1.4.1.4 | k141_14_55 or (k141_13_78 and k141_53_110) | -
Glutamate synthase  NADH2 | 2-Oxoglutarate + L-Glutamine + H+ + Nicotinamide adenine dinucleotide - reduced -> 2 L-Glutamate + Nicotinamide adenine dinucleotide | cytosol | 1.4.1.14 | k141_13_78 or k141_31_10 or k141_53_110 or (k141_53_109 and k141_53_110) | -
Glutamate synthase (NADPH) | 2-Oxoglutarate + L-Glutamine + H+ + Nicotinamide adenine dinucleotide phosphate - reduced -> 2 L-Glutamate + Nicotinamide adenine dinucleotide phosphate | cytosol | 1.4.1.13 | k141_13_78 or k141_31_10 or k141_53_110 or (k141_13_78 and k141_53_110) or (k141_53_109 and k141_53_110) | -

Genes: k141_57_160, k141_49_75, k141_56_2, k141_14_55, k141_13_78, k141_53_110, k141_13_89, k141_16_378, k141_53_113, k141_53_114, k141_53_87, k141_56_3, k141_57_176, k141_53_80, k141_31_10, k141_53_109